A KEGG organism pathway
Organism: Corynebacterium confusum (Prokaryotes > Bacteria > Actinomycetota > Corynebacterium)
Projected from a reference pathway through KEGG orthologs, so not all of it need apply to this organism.

Reaction sequence 1 (genes listed for only part of it):
1. Nitrate => Nitrite. Nitrite + Acceptor + H2O <=> Nitrate + Reduced acceptor (R00798, EC 1.7.99.-). Catalysed by nitrate reductase / nitrite oxidoreductase, alpha subunit: narG (CCONF_04950); nitrate reductase / nitrite oxidoreductase, beta subunit: narY (CCONF_04945); nitrate reductase gamma subunit: narX2 (CCONF_04935).
2. Nitrite => Nitric oxide. Nitric oxide + H2O + Ferricytochrome c <=> Nitrite + Ferrocytochrome c + H+ (R00783, EC 1.7.2.1). Catalysed by nitrite reductase (NO-forming): aniA (CCONF_04920). Alternatively: Nitric oxide + H2O + Oxidized azurin <=> Nitrite + Reduced azurin + H+ (R00785, EC 1.7.2.1). Catalysed by nitrite reductase (NO-forming): aniA.
3. Nitric oxide => Nitrous oxide. 2 Nitric oxide + 2 Ferrocytochrome c + 2 H+ <=> Nitrous oxide + 2 Ferricytochrome c + H2O (R00294, EC 1.7.2.5). Catalysed by nitric oxide reductase subunit B: norB (CCONF_02555).
4. Nitrous oxide => Nitrogen. Reaction R02804. No gene is listed for this step.

Further reactions:
* Nitrate => Nitrite. Nitrate + Hydroquinone <=> Nitrite + Quinone + H2O (R09497, EC 1.7.5.1). Catalysed by nitrate reductase / nitrite oxidoreductase, alpha subunit: narG; nitrate reductase / nitrite oxidoreductase, beta subunit: narY; nitrate reductase gamma subunit: narX2.

This pathway is Nitrogen cycle - Corynebacterium confusum.
KEGG pathway ccou01310
Class: Pathway map

This map is essentially the same as map00910 Nitrogen metabolism, but an emphasis here is how chemical compounds are transformed as a biogeochemical cycle and how different microorganisms are involved in specific transformation processes represented by KEGG module M numbers. They include: nitrogen fixation of converting atmospheric nitrogen to ammonia by diazotrophs, such as Rhizobium and Klebsiella, nitrification or oxidation of ammonia to nitrite and nitrate by denitrifying bacteria, such as Nitrosospira, denitrification or reduction of nitrate ultimately to molecular nitrogen by denitrifying bacteria, such as Pseudomonas, dissimilatory nitrate reduction from nitrate to ammonia by many bacteria including Enterobacteria, and annamox or anaerobic ammonium oxidation for conversion of nitrite and ammonium ion directly to molecular nitrogen by certain Planctomycetota. In the nitrogen cycle, eukaryotes are involved only in the energy-consuming assimilatory nitrate reduction. More details of organism groups responsible for each transformation step can be viewed from Taxonomy mapping.
